One subsystem of AGORA2 Enterococcus faecalis 62, a genome-scale metabolic model of Enterococcus faecalis 62, version 2.01: 12 reactions and 6 genes.

reaction | equation | compartment | EC | gene rule | PMID
1-deoxy-D-xylulose 5-phosphate synthase | Glyceraldehyde 3-phosphate + H+ + Pyruvate → CO2 + 1-deoxy-D-xylulose 5-phosphate | cytosol | 4.1.3.37 | - | -
1-deoxy-D-xylulose reductoisomerase | 1-deoxy-D-xylulose 5-phosphate + H+ + NADPH → 2-C-methyl-D-erythritol 4-phosphate + NADP+ | cytosol | 1.1.1.267 | - | -
2-C-methyl-D-erythritol 4-phosphate cytidylyltransferase | 2-C-methyl-D-erythritol 4-phosphate + CTP + H+ → 4-(cytidine 5-diphospho)-2-C-methyl-D-erythritol + Diphosphate | cytosol | 2.7.7.60 | EF62_RS12690 | -
4-(cytidine 5-diphospho)-2-C-methyl-D-erythritol kinase | 4-(cytidine 5-diphospho)-2-C-methyl-D-erythritol + ATP → 2-phospho-4-(cytidine 5-diphospho)-2-C-methyl-D-erythritol + ADP + H+ | cytosol | 2.7.1.148 | EF62_RS02330 | -
2-C-methyl-D-erythritol 2,4-cyclodiphosphate synthase | 2-phospho-4-(cytidine 5-diphospho)-2-C-methyl-D-erythritol → 2-C-methyl-D-erythritol 2,4-cyclodiphosphate + CMP | cytosol | 4.6.1.12 | EF62_RS02280 | -
2C-methyl-D-erythritol 2,4 cyclodiphosphate dehydratase | 2-C-methyl-D-erythritol 2,4-cyclodiphosphate + NADH → 1-hydroxy-2-methyl-2-(E)-butenyl 4-diphosphate + H2O + NAD+ | cytosol | 1.17.7.1 | - | -
1-hydroxy-2-methyl-2-(E)-butenyl 4-diphosphate reductase (dmpp) | 1-hydroxy-2-methyl-2-(E)-butenyl 4-diphosphate + H+ + NADH → Dimethylallyl diphosphate + H2O + NAD+ | cytosol | 1.17.1.2 | - | -
geranylgeranyltranstransferase | 2-trans,6-trans,10-trans-geranylgeranyl diphosphate(3-) + Isopentenyl diphosphate → all-trans-Pentaprenyl diphosphate + Diphosphate | cytosol | 2.5.1.81 | (EF62_RS12415 or EF62_RS01650) or EF62_RS01645 | -
trans-pentaprenyltranstransferase | Isopentenyl diphosphate + all-trans-Pentaprenyl diphosphate → all-trans-Hexaprenyl diphosphate + Diphosphate | cytosol | 2.5.1.90 | (EF62_RS12415 or EF62_RS01650) or EF62_RS01645 | -
trans-hexaprenyltranstransferase | all-trans-Hexaprenyl diphosphate + Isopentenyl diphosphate → all-trans-Heptaprenyl diphosphate + Diphosphate | cytosol | 2.5.1.30 | (EF62_RS12415 or EF62_RS01650) and EF62_RS01645 | -
all-trans-Heptaprenyltransferase | all-trans-Heptaprenyl diphosphate + Isopentenyl diphosphate → all-trans-Octaprenyl diphosphate + Diphosphate | cytosol | 2.5.1.90 | - | -
prenyl transferase | Farnesyl diphosphate + 4 Isopentenyl diphosphate → all-trans-Heptaprenyl diphosphate + 4 Diphosphate | cytosol | 2.5.1.30 | - | -

Subsystem: Terpenoid backbone biosynthesis